EMBL GEMs Planomonospora sphaerica JCM 9374: Alanine and Aspartate Metabolism
Organism: Planomonospora sphaerica JCM 9374
6 reactions and 12 genes.
The model file names no subsystems; reactions are grouped by the subsystem or pathway that their identifiers have in BiGG, VMH, KEGG or MetaCyc, so a group may be only a fragment of its pathway.

- L-Alanine <=> D-Alanine in the cytosol. Alanine racemase (EC 5.1.1.1), encoded by WP_084008200.1.
- D-Alanine + FAD + H2O => FADH2 + Ammonium + Pyruvate in the cytosol. D-Amino acid dehydrogenase (EC 1.4.99.1), encoded by WP_068901797.1.
- 2-Oxoglutarate + L-Alanine <=> L-Glutamate + Pyruvate in the cytosol. L-alanine transaminase (EC 2.6.1.2), encoded by WP_068899271.1 or WP_068900292.1 or WP_068904177.1.
- 2-Oxoglutarate + L-Aspartate <=> L-Glutamate + Oxaloacetate in the cytosol. Aspartate transaminase (EC 2.6.1.1), encoded by WP_068896518.1 or WP_068899271.1 or WP_068901327.1 or WP_068903498.1 or WP_068904177.1 or WP_084008883.1.
- L-Aspartate + ATP + L-Glutamine + H2O => AMP + L-Asparagine + L-Glutamate + H+ + Diphosphate in the cytosol. Asparagine synthase (glutamine-hydrolysing) (EC 6.3.5.4), encoded by WP_068894443.1 or WP_068900617.1.
- L-Aspartate + H2O + O2 => Hydrogen peroxide + Ammonium + Oxaloacetate in the cytosol. L-aspartate oxidase (EC 1.4.3.2), encoded by WP_068902514.1.